Cardiolipin Biosynthesis CL(i-14:0/i-17:0/a-21:0/23:0) (PW549932)

Organism: Mus musculus
Category: Metabolic
Propagated by homology from PW477202

Summary
Cardiolipin (CL) is an important component of the inner mitochondrial membrane where it constitutes about 20% of the total lipid composition. It is essential for the optimal function of numerous enzymes that are involved in mitochondrial energy metabolism (Wikipedia). Cardiolipin biosynthesis occurs mainly in the mitochondria, but there also exists an alternative synthesis route for CDP-diacylglycerol that takes place in the endoplasmic reticulum. This second route may supplement this pathway. All membrane-localized enzymes are coloured dark green in the image. First, dihydroxyacetone phosphate (or glycerone phosphate) from glycolysis is used by the cytosolic enzyme glycerol-3-phosphate dehydrogenase [NAD(+)] to synthesize sn-glycerol 3-phosphate. Second, the mitochondrial outer membrane enzyme glycerol-3-phosphate acyltransferase esterifies an acyl-group to the sn-1 position of sn-glycerol 3-phosphate to form 1-acyl-sn-glycerol 3-phosphate (lysophosphatidic acid or LPA). Third, the enzyme 1-acyl-sn-glycerol-3-phosphate acyltransferase converts LPA into phosphatidic acid (PA or 1,2-diacyl-sn-glycerol 3-phosphate) by esterifying an acyl-group to the sn-2 position of the glycerol backbone. PA is then transferred to the inner mitochondrial membrane to continue cardiolipin synthesis. Fourth, magnesium-dependent phosphatidate cytidylyltransferase catalyzes the conversion of PA into CDP-diacylglycerol. Fifth, CDP-diacylglycerol--glycerol-3-phosphate 3-phosphatidyltransferase synthesizes phosphatidylglycerophosphate (PGP). Sixth, phosphatidylglycerophosphatase and protein-tyrosine phosphatase dephosphorylates PGP to form phosphatidylglycerol (PG). Last, cardiolipin synthase catalyzes the synthesis of cardiolipin by transferring a phosphatidyl group from a second CDP-diacylglycerol to PG. It requires a divalent metal cation cofactor.

Proteins
Glycerol-3-phosphate dehydrogenase [NAD(+)], cytoplasmic (Gpd1, P13707); Glycerol-3-phosphate dehydrogenase [NAD(+)], cytoplasmic (Gpd1, Q5DTS5); 1-Acyl-sn-glycerol-3-phosphate acyltransferase epsilon (Agpat5, Q9D1E8); 1-acyl-sn-glycerol-3-phosphate acyltransferase epsilon (Agpat5, Q8CGN6); Phosphatidate cytidylyltransferase 2 (Cds2, Q99L43); Phosphatidate cytidylyltransferase 2 (Cds2, Q6NSU1); CDP-diacylglycerol--glycerol-3-phosphate 3-phosphatidyltransferase, mitochondrial (Pgs1, Q8BHF7); CDP-diacylglycerol--glycerol-3-phosphate 3-phosphatidyltransferase, mitochondrial (Pgs1, Q8R4R7); Phosphatidylglycerophosphatase and protein-tyrosine phosphatase 1 (Ptpmt1, Q66GT5); Phosphatidylglycerophosphatase and protein-tyrosine phosphatase 1 (Ptpmt1, Q9D622); Glycerol-3-phosphate acyltransferase; Cardiolipin synthase

Genes in the diagram
Gpam, Crls1

Metabolites
CDP-DG(i-14:0/i-17:0); Coenzyme A; Cytidine monophosphate; Cytidine triphosphate; Dihydroxyacetone phosphate; Glycerol 3-phosphate; Hydrogen Ion; Isoheptadecanoyl-CoA; Isotetradecanoyl-CoA; LysoPA(i-14:0/0:0); NAD; NADH; PA(i-14:0/i-17:0); PG(16:0/16:0); PGP(i-14:0/i-17:0); Phosphate; Pyrophosphate; Water

Reactions among these elements
1. Dihydroxyacetone phosphate + NADH => Glycerol 3-phosphate + NAD; catalyst: Glycerol-3-phosphate dehydrogenase [NAD(+)], cytoplasmic (Gpd1)
2. Isotetradecanoyl-CoA + Glycerol 3-phosphate => Coenzyme A + LysoPA(i-14:0/0:0); catalyst: Glycerol-3-phosphate acyltransferase
3. LysoPA(i-14:0/0:0) + Isoheptadecanoyl-CoA => PA(i-14:0/i-17:0) + Coenzyme A; catalyst: 1-Acyl-sn-glycerol-3-phosphate acyltransferase epsilon
4. Cytidine triphosphate + PA(i-14:0/i-17:0) => Pyrophosphate + CDP-DG(i-14:0/i-17:0); catalyst: Phosphatidate cytidylyltransferase 2
5. CDP-DG(i-14:0/i-17:0) + Glycerol 3-phosphate => PGP(i-14:0/i-17:0) + Cytidine monophosphate; catalyst: CDP-diacylglycerol--glycerol-3-phosphate 3-phosphatidyltransferase, mitochondrial